213.62 (emmamglass/Bacterial_Pathogens_GENRE_Database): D-Alanine metabolism
Organism: Helicobacter cinaedi
3 reactions and 4 genes.
The model file names no subsystems; reactions are grouped by the subsystem or pathway that their identifiers have in BiGG, VMH, KEGG or MetaCyc, so a group may be only a fragment of its pathway.
The model names genes by KEGG entries, such as hcp:HCN_0483. These are probably homologs, not this organism's own genes.

- L-Alanine <-> D-Alanine in the cytosol. ALAR (EC 5.1.1.1), encoded by hcp:HCN_0483.
- (Ribitol phosphate)n + ATP + D-Alanine <-> O-D-Alanyl-poly(ribitol phosphate) + PPi + AMP + H+ in the cytosol. D-Alanine:poly(ribitol phosphate) ligase (AMP-forming) (EC 6.1.1.13), encoded by bthr:YBT1520_30139 or bcad:DBX24_08185.
- ATP + 2 D-Alanine -> ADP + Phosphate + H+ + Ala-Ala in the cytosol. ALAALAr (EC 6.3.2.4), encoded by hcp:HCN_1269.

Genes: hcp:HCN_0483, bthr:YBT1520_30139, bcad:DBX24_08185, hcp:HCN_1269